Path2Models BMID000000141542: Biosynthesis of unsaturated fatty acids
Organism: Brucella suis (strain ATCC 23445 / NCTC 10510)
11 reactions and 17 genes.
The model assigns no subsystems; reactions are grouped by the KEGG pathway of their KEGG reaction, so a group may be only a fragment of its pathway. Arrows are two-way because the pipeline did not curate directions.

reaction | equation | compartment | EC | gene rule | PMID
MNXR1839_i: R07765 | H(+) + NADH(2-) + (2E)-Octadecenoyl-[acp] <-> Octadecanoyl-[acyl-carrier protein] + NAD(+) | intracellular | 1.3.1.93 | BSUIS_A0445 or BSUIS_A2008 | -
MNXR148_i: R07764 | H2O + (2E)-Octadecenoyl-[acp] <-> 3-Hydroxyoctadecanoyl-[acp] | intracellular | 4.2.1.134 | BSUIS_A1200 | -
MNXR192_i: R07763 | H(+) + 3-Oxostearoyl-[acp] + NADPH <-> 3-Hydroxyoctadecanoyl-[acp] + NADP(+) | intracellular | 1.1.1.100 | BSUIS_A0484 or BSUIS_A1881 or BSUIS_B0032 or BSUIS_B0399 or BSUIS_B0769 or BSUIS_B1008 | -
MNXR60504_i: R07759 | H(+) + 3-oxooctadecanoyl-CoA(4-) + NADPH <-> 3-hydroxyoctadecanoyl-CoA(4-) + NADP(+) | intracellular | 1.1.1.-, 1.1.1.211, 1.1.1.330 | BSUIS_A0484 or BSUIS_A1881 or BSUIS_B0032 or BSUIS_B0399 or BSUIS_B0769 or BSUIS_B1008 | -
MNXR55317_i: R07760 | H2O + trans-2-octadecenoyl-CoA(4-) <-> 3-hydroxyoctadecanoyl-CoA(4-) | intracellular | 4.2.1.-, 4.2.1.134, 4.2.1.17, 4.2.1.74 | - | -
MNXR36453_i: R07762 | CO(2) + 3-Oxostearoyl-[acp] + holo-[acyl-carrier protein] <-> carboxyacetyl-[acyl-carrier protein] + palmitoyl-[acyl-carrier protein] | intracellular | 2.3.1.179, 2.3.1.199, 2.3.1.41 | BSUIS_A0487 or BSUIS_A0891 or BSUIS_A0892 or BSUIS_A2009 | -
MNXR44311_i: R07951 | H2O + (2E,6Z,9Z,12Z,15Z,18Z)-Tetracosahexa-2,6,9,12,15,18-enoyl-CoA <-> (6Z,9Z,12Z,15Z,18Z)-3-Hydroxytetracosapenta-6,9,12,15,18-enoyl-CoA | intracellular | 4.2.1.- | BSUIS_B0785 | -
MNXR1988_i: Palmitoyl-CoA hydrolase | H2O + palmitoyl-CoA <-> H(+) + palmitate + CoA | intracellular | 3.1.2.2, 3.1.2.22 | BSUIS_A1566 or BSUIS_A0088 or BSUIS_A0314 | -
MNXR1991_i: Oleoyl-CoA hydrolase | H2O + oleoyl-CoA(4-) <-> H(+) + CoA + oleate | intracellular | 3.1.2.-, 3.1.2.2, 3.1.2.20 | BSUIS_A0088 | -
MNXR1990_i: Stearoyl-CoA hydrolase | H2O + stearoyl-CoA(4-) <-> H(+) + CoA + stearate | intracellular | 3.1.2.2, 3.1.2.20 | BSUIS_A0088 | -
MNXR44302_i: R07935 | H2O + (2E,6Z,9Z,12Z,15Z,18Z,21Z)-Tetracosahepta-2,6,9,12,15,18,21-enoyl- CoA <-> (6Z,9Z,12Z,15Z,18Z,21Z)-3-Hydroxytetracosahexa-6,9,12,15,18,21- enoyl-CoA | intracellular | 4.2.1.-, 4.2.1.74 | BSUIS_B0785 | -